Exchange and demand reactions in Escherichia coli 042
Subsystem of Escherichia_31 (cgj-tang/MAMBO_MCMC_run), a genome-scale metabolic model of Escherichia coli 042. It holds 156 reactions.

Boundary reactions, extracellular_0, both ways: H+; Adenosine; Fumarate; Nitrite; Galactose; Succinate; L-methionine R-oxide; Pb; Xylose; Glycine; L-alanylglycine; Deoxyuridine; ala-L-Thr-L; PPi; ala-L-glu-L; Salicin; L-Threonine; L-Proline; Na+; Cd2+; Cbl; L-Lysine; Cadaverine; Inosine; GLUM; D-Fructose; Glycerol-3-phosphate; H2O; L-Glutamate; Ubiquinone-8; Ubiquinol-8; Cytidine; Ca2+; Cu2+; L-Leucine; Thymidine; D-Mannitol; Cys-Gly; GLCN; NH3; L-Arginine; Ornithine; Fe2+; Maltose; Nicotinamide ribonucleotide; Glycerol; Gly-Met; Phosphate; GABA; D-glucose-6-phosphate; L-Methionine; Deoxyadenosine; Zn2+; fe3; Uridine; Palmitate; L-Histidine; ala-L-asp-L; D-Glucose; Deoxycytidine; Sucrose; L-Isoleucine; Dulcose; Taurine; 2-keto-3-deoxygluconate; Gly-Phe; D-Serine; Spermidine; L-Serine; PAN; Ferrichrome; D-Methionine; L-Aspartate; N-Acetyl-D-glucosamine; L-Alanine; Gly-Cys; Ursin; Deoxyguanosine; Putrescine; Glucuronate; XAN; Gly-Gln; Allantoin; Phenylpropanoate; Deoxyinosine; L-Arabinose; Amylotriose; Citrate; Sorbitol; Vitamin B12r; D-Galacturonate; D-Alanine; Cytosine; D-Galactonate; Mg; K+; D-Mannose; Thyminose; L-Lactate; Arsenate; D-Mucic acid; L-Tryptophan; L-Malate; Formate; Gly-Tyr; Sulfate; Myristic acid; D-Glucarate; Mn2+; Co2+; Guanosine; L-Methionine S-oxide; Cl-; 2-Oxoglutarate; Hg2+; Ala-Leu; Aminoethanol; gly-asp-L; Fe(III)dicitrate; Nitrate; TRHL; D-Ribose; HYXN; gly-pro-L; Glycolate; H2S2O3; Maltohexaose; Gly-Leu; Cyanate; L-Tyrosine; O2; Vitamin B12; Choline; gly-glu-L; L-Valine; Ala-Gln; Uracil; Arsenite; L-Glutamine; met-L-ala-L; gly-asn-L; ocdca; LACT; Ala-His; L-Rhamnose; Thiamin; L-Phenylalanine; L-Fucose 1-phosphate; D-mannose-6-phosphate; Carnitine.
Boundary reactions, extracellular_0, both ways: gamma-butyrobetaine; CO2; Heme.
Boundary reactions, cytosol_0, both ways: 4-5-dihydroxy-2-3-pentanedione; glycogen(n-1); Biomass.